Glutamate metabolism in an organism or community that the file does not name
Subsystem of 384a_03182016 (cdanielmachado/kefir_paper), a genome-scale metabolic model of an organism or community that the file does not name. It holds 4 reactions and 3 genes.
The model file names no subsystems; reactions are grouped by the subsystem or pathway that their identifiers have in BiGG, VMH, KEGG or MetaCyc, so a group may be only a fragment of its pathway.

1. UDP N acetylglucosamine diphosphorylase, EC 2.7.7.23
   N-Acetyl-D-glucosamine 1-phosphate + H+ + UTP ⇌ Diphosphate + UDP-N-acetyl-D-galactosamine  (cytosol)
   MetaNetX MNXR105047

2. Glutamine synthetase, EC 6.3.1.2
   ATP + L-Glutamate + Ammonium → ADP + L-Glutamine + H+ + Phosphate  (cytosol)
   Genes: PROKKA_01187
   Rhea 16169, 16170; KEGG R00253; MetaNetX MNXR100024

3. Glutaminase, EC 1.4.1.13, 1.4.7.1, 3.5.1.2, 3.5.1.38, 4.3.3.6, 6.3.4.2, 6.3.5.2, 6.3.5.4, 6.3.5.5
   L-Glutamine + H2O → L-Glutamate + Ammonium  (cytosol)
   Genes: PROKKA_00284
   Rhea 15889, 15890; KEGG R00256; MetaNetX MNXR100030

4. Glutamate dehydrogenase (NADP), EC 1.4.1.13, 1.4.1.3, 1.4.1.4
   L-Glutamate + H2O + NADP+ ⇌ 2-Oxoglutarate + H+ + NADPH + Ammonium  (cytosol)
   Genes: PROKKA_01315
   Rhea 11612, 11613; KEGG R00248; MetaNetX MNXR100086

Genes: PROKKA_01187, PROKKA_01315, PROKKA_00284